iKS1317_legacy (sulheim/iKS1317): tRNA charging
Organism: Streptomyces coelicolor A3(2)
20 reactions and 26 genes.
The model file names no subsystems; reactions are grouped by the subsystem or pathway that their identifiers have in BiGG, VMH, KEGG or MetaCyc, so a group may be only a fragment of its pathway.

reaction | equation | compartment | EC | gene rule | PMID
Alanyl-tRNA synthetase | L-Alanine + ATP + tRNA(Ala) => Diphosphate + AMP + L-Alanyl-tRNA(Ala) | cytoplasm | 6.1.1.7 | SCO1501 | -
Arginyl-tRNA synthetase | ATP + tRNA(Arg) + L-Arginine => Diphosphate + L-Arginyl-tRNA(Arg) + AMP | cytoplasm | 6.1.1.19 | SCO3304 or SCO5352 | -
Asparaginyl-tRNA synthetase | ATP + tRNA(Asn) + L-Asparagine => Diphosphate + AMP + L-Asparaginyl-tRNA(Asn) | cytoplasm | 6.1.1.22 | - | -
Aspartyl-tRNA synthetase | tRNA(Asp) + ATP + L-Aspartate => Diphosphate + L-Aspartyl-tRNA(Asp) + AMP | cytoplasm | 6.1.1.12, 6.1.1.23 | SCO3795 | -
Cysteinyl-tRNA synthetase | ATP + tRNA(Cys) + L-Cysteine => Diphosphate + AMP + L-Cysteinyl-tRNA(Cys) | cytoplasm | 6.1.1.15, 6.1.1.16 | SCO4235 | -
Glutaminyl-tRNA synthetase | tRNA(Gln) + ATP + L-Glutamine => Diphosphate + AMP + L-Glutaminyl-tRNA(Gln) | cytoplasm | 6.1.1.18 | - | -
Glycyl-tRNA synthetase | tRNA(Gly) + Glycine + ATP => Diphosphate + AMP + Glycyl-tRNA(Gly) | cytoplasm | 6.1.1.14 | SCO2504 | -
Histidyl-tRNA synthetase | ATP + tRNA(His) + L-Histidine => Diphosphate + L-Histidyl-tRNA(His) + AMP | cytoplasm | 6.1.1.21 | SCO1508 | -
Isoleucyl-tRNA synthetase | L-Isoleucine + tRNA(Ile) + ATP => Diphosphate + AMP + L-Isoleucyl-tRNA(Ile) | cytoplasm | 6.1.1.5 | SCO2076 | -
Leucyl-tRNA synthetase | tRNA(Leu) + ATP + L-Leucine => Diphosphate + AMP + L-Leucyl-tRNA(Leu) | cytoplasm | 6.1.1.4 | SCO2571 | -
Lysyl-tRNA synthetase | ATP + tRNA(Lys) + L-Lysine => Diphosphate + L-Lysine-tRNA (Lys) + AMP | cytoplasm | 6.1.1.6 | SCO3303 or SCO3397 or SCO6384 | -
Methionyl-tRNA synthetase | tRNA(Met) + ATP + L-Methionine => Diphosphate + AMP + L-Methionyl-tRNA (Met) | cytoplasm | 6.1.1.10 | SCO3792 or SCO6436 | -
Methionyl-tRNA formyltransferase | 10-Formyltetrahydrofolate + L-Methionyl-tRNA (Met) => 5,6,7,8-Tetrahydrofolate + H+ + N-Formylmethionyl-tRNA | cytoplasm | 2.1.2.9 | SCO0499 or SCO1473 | -
Phenylalanyl-tRNA synthetase | L-Phenylalanine + ATP + tRNA(Phe) => Diphosphate + L-Phenylalanyl-tRNA(Phe) + AMP | cytoplasm | 6.1.1.20 | SCO1594 and SCO1595 | -
Prolyl-tRNA synthetase | ATP + L-Proline + tRNA(Pro) => Diphosphate + AMP + L-Prolyl-tRNA(Pro) | cytoplasm | 6.1.1.15 | SCO5699 | -
Seryl-tRNA synthetase | tRNA(Ser) + ATP + L-Serine => Diphosphate + AMP + L-Seryl-tRNA(Ser) | cytoplasm | 6.1.1.11 | SCO3961 | -
Threonyl-tRNA synthetase | tRNA(Thr) + L-Threonine + ATP => Diphosphate + AMP + L-Threonyl-tRNA(Thr) | cytoplasm | 6.1.1.3 | SCO1531 or SCO3778 | -
Tryptophanyl-tRNA synthetase | L-Tryptophan + ATP + tRNA(Trp) => Diphosphate + AMP + L-Tryptophanyl-tRNA(Trp) | cytoplasm | 6.1.1.2 | SCO3334 or SCO4839 | -
tyrosyl-tRNA synthetase | L-Tyrosine + ATP + tRNA(Tyr) => Diphosphate + AMP + L-Tyrosyl-tRNA(Tyr) | cytoplasm | 6.1.1.1 | SCO1818 | -
Valyl-tRNA synthetase | tRNA(Val) + ATP + L-Valine => Diphosphate + AMP + L-Valyl-tRNA(Val) | cytoplasm | 6.1.1.9 | SCO2615 | -